One subsystem of reduced_model_S18 (LewisLabUCSD/iCHO3K), a genome-scale metabolic model of an organism or community that the file does not name: 1287 reactions and 130 genes (part 2 of 7).

194. acetyl-CoA C-acyltransferase (n-6,C12:1)
   CoA + 3-oxolaur-6-cis-enoyl-coa => acetyl-coa + 4-cis-decenoyl-coa (c10:1 fatty acyl-coa, derived from c18:2)  (peroxisome)
   Genes: LOC100754813 or LOC100753943

195. 3-hydroxyacyl-CoA dehydratase (n-6,C22:4)
   h2o + 2e,7z,10z,13z,16z-docosapentaenoyl-coa <=> 3(s)-hydroxy-cis-15-tetracosaenoyl-coa  (peroxisome)
   Genes: Hsd17b4 or Ehhadh

196. 3-hydroxyacyl-CoA dehydrogenase (n-6,C22:4)
   NAD+ + 3(s)-hydroxy-cis-15-tetracosaenoyl-coa => H+ + NADH + 3-oxo-cis-15-tetracosaenoyl-coa  (peroxisome)
   Genes: Hsd17b4 or Ehhadh

197. acetyl-CoA C-acyltransferase (n-6,C22:4)
   CoA + 3-oxo-cis-15-tetracosaenoyl-coa => acetyl-coa + c20:4-coa  (peroxisome)
   Genes: LOC100754813 or LOC100753943

198. acyl-CoA oxidase (n-6,C20:4)
   o2 + c20:4-coa => hydrogen peroxide + 2-trans-cis,cis,cis,cis-4,8,11,14-eicosapentaenoyl-coa  (peroxisome)
   Genes: Acox1

199. 3-hydroxyacyl-CoA dehydratase (n-6,C20:4)
   h2o + 2-trans-cis,cis,cis,cis-4,8,11,14-eicosapentaenoyl-coa <=> (S)-3-hyroxy-(5Z,8Z,11Z,14Z)-eicosatetraenoyl-CoA  (peroxisome)
   Genes: Hsd17b4 or Ehhadh

200. 3-hydroxyacyl-CoA dehydrogenase (n-6,C20:4)
   NAD+ + (S)-3-hyroxy-(5Z,8Z,11Z,14Z)-eicosatetraenoyl-CoA => H+ + NADH + 3-oxo-(5Z,8Z,11Z,14Z)-eicosatetraenoyl-CoA  (peroxisome)
   Genes: Hsd17b4 or Ehhadh

201. acetyl-CoA C-acyltransferase (n-6,C20:4)
   CoA + 3-oxo-(5Z,8Z,11Z,14Z)-eicosatetraenoyl-CoA => acetyl-coa + (3Z,6Z,9Z,12Z)-octadecatetraenoyl-CoA  (peroxisome)
   Genes: LOC100754813 or LOC100753943

202. Dodecenoyl-CoA isomerase (n-3,C18:4)
   (2Z,6Z,9Z,12Z)-octadecatetraenoyl-CoA <=> (3Z,6Z,9Z,12Z)-octadecatetraenoyl-CoA  (peroxisome)
   Genes: Eci2 or Ehhadh

203. Isomerization (C18:4), Peroxisomal
   (3Z,6Z,9Z,12Z)-octadecatetraenoyl-CoA => (2Z,6Z,9Z,12Z)-octadecatetraenoyl-CoA  (peroxisome)
   Genes: Ehhadh or Eci2

204. Acyl Coenzyme A Oxidase
   o2 + c20:4-coa => hydrogen peroxide + 2-trans-cis,cis,cis,cis-4,8,11,14-eicosapentaenoyl coenzyme a  (peroxisome)
   Genes: Acox3 or Acox1

205. 2,4-Dienoyl Coenzyme A Reductase (NADPH)
   H+ + NADPH + 2-trans-cis,cis,cis,cis-4,8,11,14-eicosapentaenoyl coenzyme a <=> NADP+ + trans-3-cis-8,11,14-eicosatetraenoyl coenzyme a  (peroxisome)
   Genes: Decr2

206. Dodecenoyl Coenzyme A Isomerase
   (2E,8Z,11Z,14Z)-icosatetraenoyl-CoA(4-) <=> trans-3-cis-8,11,14-eicosatetraenoyl coenzyme a  (peroxisome)
   Genes: Eci2 or Ehhadh

207. Acetyl Coenzyme A C-Acyltransferase
   CoA + 3-oxo-cis-15-tetracosaenoyl-coa => acetyl-coa + Docosenoyl-CoA  (peroxisome)
   Genes: LOC100754813

208. acyl-CoA oxidase (n-9,C22:1)
   o2 + Docosenoyl-CoA => hydrogen peroxide + trans,cis-2,13-docosadienoyl-coa  (peroxisome)
   Genes: Acox1

209. 3-hydroxyacyl-CoA dehydratase (n-9,C22:1)
   h2o + trans,cis-2,13-docosadienoyl-coa <=> 3(s)-hydroxy-13cis-docosenoyl-coa  (peroxisome)
   Genes: Hsd17b4 or Ehhadh

210. 3-hydroxyacyl-CoA dehydrogenase (n-9,C22:1)
   NAD+ + 3(s)-hydroxy-13cis-docosenoyl-coa => H+ + NADH + 3-oxo-13cis-docosenoyl-coa  (peroxisome)
   Genes: Hsd17b4 or Ehhadh

211. acetyl-CoA C-acyltransferase (n-9,C22:1)
   CoA + 3-oxo-13cis-docosenoyl-coa => acetyl-coa + cis-13-eicosenoyl-coa  (peroxisome)
   Genes: LOC100754813 or LOC100753943

212. acyl-CoA oxidase (n-9,C20:1)
   o2 + cis-13-eicosenoyl-coa => hydrogen peroxide + trans,cis-2,11-eicosadienoyl-coa  (peroxisome)
   Genes: Acox1

213. 3-hydroxyacyl-CoA dehydratase (n-9,C20:1)
   h2o + trans,cis-2,11-eicosadienoyl-coa <=> 3(s)-hydroxy-11-cis-eicosenoyl-coa  (peroxisome)
   Genes: Hsd17b4 or Ehhadh

214. 3-hydroxyacyl-CoA dehydrogenase (n-9,C20:1)
   NAD+ + 3(s)-hydroxy-11-cis-eicosenoyl-coa => H+ + NADH + (11Z)-3-oxoicosa-11-enoyl-CoA  (peroxisome)
   Genes: Hsd17b4 or Ehhadh

215. acetyl-CoA C-acyltransferase (n-9,C20:1)
   CoA + (11Z)-3-oxoicosa-11-enoyl-CoA => acetyl-coa + 9-octadecenoyl coenzyme a  (peroxisome)
   Genes: LOC100754813 or LOC100753943

216. peroxisomal acyl-CoA thioesterase (C18:1)
   h2o + 9-octadecenoyl coenzyme a => H+ + CoA + octadecenoate (n-c18:1); cis-9-octadecenoate  (peroxisome)
   Genes: Them5 or LOC100773433

217. fatty-acid--CoA ligase (n-C18:1)
   CoA + atp c10h12n5o13p3 + octadecenoate (n-c18:1); cis-9-octadecenoate => diphosphate + amp c10h12n5o7p + 9-octadecenoyl coenzyme a  (peroxisome)
   Genes: Acsl1 or Acsl3 or Acsl4 or Acsl5 or Acsl6 or Acsbg1 or Acsbg2 or LOC100773414

218. Acetyl Coenzyme A C-Acyltransferase
   CoA + (11Z)-3-oxoicosa-11-enoyl-CoA => acetyl-coa + octadecenoyl-coa (n-c18:1coa)  (peroxisome)
   Genes: LOC100754813

219. Acyl Coenzyme A Oxidase
   o2 + octadecenoyl-coa (n-c18:1coa) => hydrogen peroxide + (2E,9Z)-octadecadienoyl-CoA(4-)  (peroxisome)
   Genes: Acox3 or Acox1

220. 3-hydroxyacyl-CoA dehydratase (n-9,C18:1)
   h2o + (2E,9Z)-octadecadienoyl-CoA(4-) <=> (S)-3-hyroxy-(9Z)-octadecenoyl-CoA  (peroxisome)
   Genes: Hsd17b4 or Ehhadh

221. 3-hydroxyacyl-CoA dehydrogenase (n-9,C18:1)
   NAD+ + (S)-3-hyroxy-(9Z)-octadecenoyl-CoA => H+ + NADH + 3-oxo-(9Z)-octadecenoyl-CoA  (peroxisome)
   Genes: Hsd17b4 or Ehhadh

222. acetyl-CoA C-acyltransferase (n-9,C18:1)
   CoA + 3-oxo-(9Z)-octadecenoyl-CoA => acetyl-coa + 7z-hexadecenoyl coenzyme a  (peroxisome)
   Genes: LOC100754813

223. acyl-CoA oxidase (n-7,C16:1)
   o2 + 7z-hexadecenoyl coenzyme a => hydrogen peroxide + trans,cis-hexadeca-2,7-dienoyl coenzyme a  (peroxisome)
   Genes: Acox1

224. 3-hydroxyacyl-CoA dehydratase (n-7,C16:1)
   h2o + trans,cis-hexadeca-2,7-dienoyl coenzyme a <=> (s)-3-hydroxy-7-hexadecenoyl coenzyme a  (peroxisome)
   Genes: Hsd17b4 or Ehhadh

225. 3-hydroxyacyl-CoA dehydrogenase (n-7,C16:1)
   NAD+ + (s)-3-hydroxy-7-hexadecenoyl coenzyme a => H+ + NADH + (7Z)-3-oxohexadecenoyl-CoA(4-)  (peroxisome)
   Genes: Hsd17b4 or Ehhadh

226. acetyl-CoA C-acyltransferase (n-7,C16:1)
   CoA + (7Z)-3-oxohexadecenoyl-CoA(4-) => acetyl-coa + (5Z)-tetradecenoyl-CoA(4-)  (peroxisome)
   Genes: LOC100754813

227. acyl-CoA oxidase (n-5,C14:1)
   o2 + (5Z)-tetradecenoyl-CoA(4-) => hydrogen peroxide + trans,cis-myristo-2,5-dienoyl coenzyme a  (peroxisome)
   Genes: Acox1

228. 3-hydroxyacyl-CoA dehydratase (n-5,C14:1)
   h2o + trans,cis-myristo-2,5-dienoyl coenzyme a <=> (3S,5Z)-3-hydroxytetradec-5-enoyl-CoA(4-)  (peroxisome)
   Genes: Hsd17b4 or Ehhadh

229. 3-hydroxyacyl-CoA dehydrogenase (n-5,C14:1)
   NAD+ + (3S,5Z)-3-hydroxytetradec-5-enoyl-CoA(4-) => H+ + NADH + 3-oxomyrist-5-enoyl coenzyme a  (peroxisome)
   Genes: Hsd17b4 or Ehhadh

230. acetyl-CoA C-acyltransferase (n-5,C14:1)
   CoA + 3-oxomyrist-5-enoyl coenzyme a => acetyl-coa + 3Z-dodecenoyl-CoA  (peroxisome)
   Genes: LOC100754813

231. Dodecenoyl-CoA isomerase (n-3,C12:1)
   trans-dodec-2-enoyl-coa <=> 3Z-dodecenoyl-CoA  (peroxisome)
   Genes: Eci2 or Ehhadh

232. Isomerization (C12:1), Peroxisomal
   3Z-dodecenoyl-CoA => trans-dodec-2-enoyl-coa  (peroxisome)
   Genes: Ehhadh or Eci2

233. 3-hydroxyacyl-CoA dehydratase (n-C12:0)
   h2o + trans-dodec-2-enoyl-coa <=> (s)-3-hydroxydodecanoyl-coa  (peroxisome)
   Genes: Ehhadh

234. 3-hydroxyacyl-CoA dehydrogenase (n-C12:0)
   NAD+ + (s)-3-hydroxydodecanoyl-coa => H+ + NADH + 3-oxododecanoyl-coa  (peroxisome)
   Genes: Hsd17b4 or Ehhadh

235. acetyl-CoA C-acyltransferase (n-C12:0), EC 2.3.1.9
   CoA + 3-oxododecanoyl-coa => acetyl-coa + decanoyl-coa (n-c10:0coa)  (peroxisome)
   Genes: LOC100754813 or LOC100753943

236. peroxisomal acyl-CoA thioesterase (C10:0)
   h2o + decanoyl-coa (n-c10:0coa) => H+ + CoA + decanoate (n-c10:0)  (peroxisome)
   Genes: Them5 or LOC100773433

237. Fatty acid CoA ligase decanoate peroxisomal, EC 6.2.1.3
   CoA + atp c10h12n5o13p3 + decanoate (n-c10:0) <=> diphosphate + amp c10h12n5o7p + decanoyl-coa (n-c10:0coa)  (peroxisome)
   Genes: Mecr

238. acyl-CoA oxidase (n-C10:0)
   o2 + decanoyl-coa (n-c10:0coa) => hydrogen peroxide + trans-dec-2-enoyl-coa  (peroxisome)
   Genes: Acox3 or Acox1

239. 3-hydroxyacyl-CoA dehydratase (n-C10:0)
   h2o + trans-dec-2-enoyl-coa <=> (s)-3-hydroxydecanoyl-coa  (peroxisome)
   Genes: Ehhadh

240. (S)-Hydroxydecanoyl-CoA:NAD+ oxidoreductase Fatty acid elongation in mitochondria / Fatty acid metabolism EC:1.1.1.211 EC:1.1.1.35
   NAD+ + (s)-3-hydroxydecanoyl-coa => H+ + NADH + 3-oxodecanoyl-coa  (peroxisome)
   Genes: Ehhadh

241. acetyl-CoA C-acyltransferase (n-C10:0), EC 2.3.1.16, 2.3.1.9
   CoA + 3-oxodecanoyl-coa => acetyl-coa + octanoyl-coa (n-c8:0coa)  (peroxisome)
   Genes: LOC100754813 or LOC100753943

242. acyl-CoA oxidase (n-C8:0)
   o2 + octanoyl-coa (n-c8:0coa) => hydrogen peroxide + (2e)-octenoyl coenzyme a  (peroxisome)
   Genes: Acox1

243. 3-hydroxyacyl-CoA dehydratase (n-C8:0)
   h2o + (2e)-octenoyl coenzyme a <=> (s)-3-hydroxyoctanoyl-coa  (peroxisome)
   Genes: Hsd17b4 or Ehhadh

244. 3-hydroxyacyl-CoA dehydrogenase (n-C8:0)
   NAD+ + (s)-3-hydroxyoctanoyl-coa => H+ + NADH + 3-oxo-octanoyl coenzyme a  (peroxisome)
   Genes: Hsd17b4 or Ehhadh

245. acetyl-CoA C-acyltransferase (n-C8:0)
   CoA + 3-oxo-octanoyl coenzyme a => acetyl-coa + hexanoyl-coa (n-c6:0coa)  (peroxisome)
   Genes: LOC100754813 or LOC100753943

246. acyl-CoA oxidase (n-C6:0)
   o2 + hexanoyl-coa (n-c6:0coa) => hydrogen peroxide + trans-hex-2-enoyl-coa  (peroxisome)
   Genes: Acox1

247. peroxisomal acyl-CoA thioesterase (C8:0)
   h2o + octanoyl-coa (n-c8:0coa) => H+ + CoA + octanoate (n-c8:0)  (peroxisome)
   Genes: LOC100761464 or Acot7 or LOC100773433 or LOC100773723

248. fatty-acid--CoA ligase (n-C8:0)
   CoA + atp c10h12n5o13p3 + octanoate (n-c8:0) => diphosphate + amp c10h12n5o7p + octanoyl-coa (n-c8:0coa)  (peroxisome)
   Genes: LOC100767739 or LOC100767354 or Acsm3 or Acsf2

249. Octanoyl-CoA:L-carnitine O-octanoyltransferase EC:2.3.1.137
   l-carnitine + octanoyl-coa (n-c8:0coa) => CoA + octanoyl carnitine  (peroxisome)
   Genes: Crot or Crat

250. Enoyl Coenzyme A Hydratase
   h2o + (2E,9Z)-octadecadienoyl-CoA(4-) => (s)-3-hydroxy-11-cis-octadecenoyl coenzyme a  (peroxisome)
   Genes: Ehhadh

251. 3-Hydroxyacyl Coenzyme A Dehydrogenase
   NAD+ + (s)-3-hydroxy-11-cis-octadecenoyl coenzyme a => H+ + NADH + (11Z)-3-oxooctadecenoyl-CoA  (peroxisome)
   Genes: Hsd17b4 or Ehhadh

252. Acetyl Coenzyme A C-Acyltransferase
   CoA + (11Z)-3-oxooctadecenoyl-CoA => acetyl-coa + hexadec-2-enoyl-CoA  (peroxisome)
   Genes: LOC100754813

253. peroxisomal acyl-CoA thioesterase (C16:1)
   h2o + hexadec-2-enoyl-CoA => H+ + CoA + hexadecenoate (n-c16:1) (n-7)  (peroxisome)
   Genes: Them5 or LOC100773433

254. fatty-acid--CoA ligase (n-C16:1)
   CoA + atp c10h12n5o13p3 + hexadecenoate (n-c16:1) (n-7) => diphosphate + amp c10h12n5o7p + hexadec-2-enoyl-CoA  (peroxisome)
   Genes: Acsl1 or Acsl3 or Acsbg1 or Acsl4 or Acsl6 or LOC100772169 or Acsbg2 or Acsl5 or LOC100773414 or Slc27a3

255. RE2913X
   FAD + hexadec-2-enoyl-CoA <=> FADH2 + trans,cis-hexadeca-2,9-dienoyl coenzyme a  (peroxisome)
   Genes: Acox1 or Acox3

256. Enoyl Coenzyme A Hydratase
   h2o + trans,cis-hexadeca-2,9-dienoyl coenzyme a <=> (S)-3-hydroxy-(9Z)-hexadecenoyl-CoA  (peroxisome)
   Genes: Ehhadh

257. 3-Hydroxyacyl Coenzyme A Dehydrogenase
   NAD+ + (S)-3-hydroxy-(9Z)-hexadecenoyl-CoA <=> H+ + NADH + 3-ketopalmitoleoyl-CoA  (peroxisome)
   Genes: Hsd17b4 or Ehhadh

258. Acetyl Coenzyme A C-Acyltransferase
   CoA + 3-oxo-13cis-docosenoyl-coa => acetyl-coa + 11z-eicosenoyl coenzyme a  (peroxisome)
   Genes: LOC100754813

259. Acyl Coenzyme A Oxidase
   o2 + 11z-eicosenoyl coenzyme a => hydrogen peroxide + trans,cis-2,11-eicosadienoyl-coa  (peroxisome)
   Genes: Acox3 or Acox1

260. 3-hydroxyacyl-CoA dehydrogenase (n-C26:0)
   NAD+ => H+ + NADH  (peroxisome)
   Genes: Hsd17b4 or Ehhadh

261. Acetate--CoA ligase
   atp c10h12n5o13p3 + 2 H+ + acetate => diphosphate + 5-acetylphosphoadenosine  (cytosol)
   Genes: Aacs or Acss2

262. acetyl CoA synthase
   CoA + 5-acetylphosphoadenosine => amp c10h12n5o7p + 2 H+ + acetyl-coa  (cytosol)
   Genes: Aacs or Acss2

263. acetyl-CoA carboxylase, EC 6.4.1.2
   atp c10h12n5o13p3 + acetyl-coa + bicarbonate => H+ + phosphate + adp c10h12n5o10p2 + malonyl coa c24h33n7o19p3s  (cytosol)
   Genes: Acaca and Acacb

264. fatty-acyl-CoA elongation (n-C20:4CoA)
   3 H+ + 2 NADPH + c20:4-coa + malonyl coa c24h33n7o19p3s => h2o + co2 + 2 NADP+ + CoA + adrenyl coenzyme a  (cytosol)
   Genes: (Elovl1 or Elovl2 or Elovl4 or Elovl5) and (Hacd1 or Hacd2 or Hacd3 or Hacd4) and Hsd17b12 and Tecr

265. carnitine O-palmitoyltransferase
   adrenyl coenzyme a + l-carnitine <=> CoA + Docosa-4,7,10,13,16-pentaenoyl carnitine  (cytosol)
   Genes: Cpt1c or Cpt1b or Cpt1a

266. transport into the mitochondria (carnitine)
   Docosa-4,7,10,13,16-pentaenoyl carnitine [cytosol] => Docosa-4,7,10,13,16-pentaenoyl carnitine [mitochondrion]
   Genes: Slc25a20

267. carnitine O-palmitoyltransferase
   docosa-4,7,10,13,16-pentaenoyl coenzyme a + l-carnitine <=> CoA + Docosa-4,7,10,13,16-pentaenoyl carnitine  (cytosol)
   Genes: Cpt1c or Cpt1b or Cpt1a

268. acyl-CoA thioesterase (C22:4)
   h2o + adrenyl coenzyme a => H+ + CoA + adrenic acid  (cytosol)
   Genes: Acot7 or Acot11 or Acot13 or LOC100773433

269. fatty-acid--CoA ligase
   atp c10h12n5o13p3 + CoA + adrenic acid => amp c10h12n5o7p + diphosphate + adrenyl coenzyme a  (cytosol)
   Genes: Acsl1 or Acsl3 or Slc27a2 or Slc27a2 or Acsl4 or Acsl6 or LOC100772169 or Acsbg2 or Acsl5 or LOC100773414

270. Very-Long-Chain 3-Oxoacyl Coenzyme A Synthase
   H+ + adrenyl coenzyme a + malonyl coa c24h33n7o19p3s => co2 + CoA + 3-oxo-tetracosa-9,12,15,18-all-cis-tetraenoyl-coa  (cytosol)
   Genes: Elovl5 or Elovl1 or Elovl4 or Elovl3 or Elovl7 or LOC100763438 or Elovl2

271. RE3154
   H+ + NADPH + 3-oxo-tetracosa-9,12,15,18-all-cis-tetraenoyl-coa <=> NADP+ + 3(s)-hydroxy-tetracosa-12,15,18,21-all-cis-tetraenoyl-coa  (cytosol)

272. RE3175
   H+ + NADPH + 3-oxo-tetracosa-12,15,18,21-all-cis-tetraenoyl-coa <=> NADP+ + 3(s)-hydroxy-tetracosa-12,15,18,21-all-cis-tetraenoyl-coa  (cytosol)

273. RE3176
   3(s)-hydroxy-tetracosa-12,15,18,21-all-cis-tetraenoyl-coa <=> h2o + trans,cis,cis,cis,cis-2,12,15,18,21-tetracosapentaenoyl-coa  (cytosol)

274. RE3173
   H+ + NADPH + trans,cis,cis,cis,cis-2,12,15,18,21-tetracosapentaenoyl-coa <=> NADP+ + all-cis-12,15,18,21-tetracosatetraenoyl-coa  (cytosol)

275. Long-Chain-Fatty-Acid Coenzyme A Ligase
   atp c10h12n5o13p3 + CoA + 12z,15z,18z,21z-tetracosatetraenoic acid <=> amp c10h12n5o7p + diphosphate + all-cis-12,15,18,21-tetracosatetraenoyl-coa  (cytosol)
   Genes: Acsl4 or Acsbg1 or Acsl3 or Acsbg2 or Slc27a2 or Acsl1 or Acsl6 or Acsl5

276. Palmitoyl Coenzyme A Hydrolase
   h2o + all-cis-12,15,18,21-tetracosatetraenoyl-coa => H+ + CoA + 12z,15z,18z,21z-tetracosatetraenoic acid  (cytosol)
   Genes: LOC100753222 or LOC100753824 or Acot7 or Baat or LOC100756541 or Them5 or Them4 or LOC100772859 or LOC100773433 or LOC118238884

277. Carnitine O-Palmitoyltransferase
   l-carnitine + all-cis-12,15,18,21-tetracosatetraenoyl-coa <=> CoA + 12z,15z,18z,21z-tetracosatetraenoylcarnitine  (cytosol)
   Genes: Cpt1a or Cpt1c or Cpt1b

278. GapFill-R07758
   H+ + palmitoyl-coa (n-c16:0coa) + malonyl coa c24h33n7o19p3s <=> co2 + CoA + 3-oxooctadecanoyl-coa(4-)  (cytosol)
   Genes: LOC100763438 or Elovl1 or Elovl7

279. Very-Long-Chain 3-Oxoacyl Coenzyme A Synthase
   H+ + palmitoyl-coa (n-c16:0coa) + malonyl coa c24h33n7o19p3s => co2 + CoA + 3-oxooctadecanoyl-coa(4-)  (cytosol)
   Genes: Elovl5 or Elovl1 or Elovl4 or Elovl3 or Elovl7 or LOC100763438 or Elovl2

280. Very-Long-Chain 3-Oxoacyl Coenzyme A Synthase
   H+ + malonyl coa c24h33n7o19p3s + docosanoyl coenzyme a => co2 + CoA + 3-oxotetracosanoyl-coa  (cytosol)
   Genes: Elovl5 or Elovl1 or Elovl4 or Elovl3 or Elovl7 or LOC100763438 or Elovl2

281. RE0574, EC 1.1.1.330
   H+ + NADPH + 3-oxotetracosanoyl-coa <=> NADP+ + 3-hydroxytetracosanoyl-coa  (cytosol)

282. RE0575
   3-hydroxytetracosanoyl-coa <=> h2o + (2e)-tetracosenoyl-coa  (cytosol)

283. RE0576
   H+ + NADPH + (2e)-tetracosenoyl-coa <=> NADP+ + Lignoceroyl coenzyme A  (cytosol)

284. Very-Long-Chain 3-Oxoacyl Coenzyme A Synthase
   H+ + Lignoceroyl coenzyme A + malonyl coa c24h33n7o19p3s => co2 + CoA + 3-oxohexacosyl coenzyme a  (cytosol)
   Genes: Elovl5 or Elovl1 or Elovl4 or Elovl3 or Elovl7 or LOC100763438 or Elovl2

285. Very-Long-Chain 3-Oxoacyl Coenzyme A Reductase
   H+ + NADPH + 3-oxohexacosyl coenzyme a => NADP+ + 3-hydroxyhexacosanoyl coenzyme a  (cytosol)
   Genes: Hsd17b12

286. Very-Long-Chain (3R)-3-Hydroxyacyl Coenzyme A Dehydratase
   3-hydroxyhexacosanoyl coenzyme a => h2o + (2e)-hexacosenoyl coenzyme a  (cytosol)
   Genes: Hacd3 or Higd2a or Hacd1 or Hacd4 or Hacd2

287. Very-Long-Chain Enoyl Coenzyme A Reductase
   H+ + NADPH + (2e)-hexacosenoyl coenzyme a => NADP+ + hexacosanoyl coa n c260coa c47h82n7o17p3s  (cytosol)
   Genes: Tecr or Tecrl

288. fatty-acid--CoA ligase (n-C26:0)
   atp c10h12n5o13p3 + CoA + Hexacosanoic acid <=> amp c10h12n5o7p + diphosphate + hexacosanoyl coa n c260coa c47h82n7o17p3s  (cytosol)
   Genes: Slc27a5

289. carnitine O-palmitoyltransferase
   l-carnitine + hexacosanoyl coa n c260coa c47h82n7o17p3s <=> CoA + hexacosanoyl carnitine  (cytosol)
   Genes: Cpt1c or Cpt1b or Cpt1a

290. transport into the mitochondria (carnitine)
   hexacosanoyl carnitine [cytosol] => hexacosanoyl carnitine [mitochondrion]
   Genes: Slc25a20

291. carnitine transferase
   CoA + hexacosanoyl carnitine => l-carnitine + hexacosanoyl-coa (n-c26:0coa)  (mitochondrion)
   Genes: Cpt2

292. Palmitoyl Coenzyme A Hydrolase
   h2o + hexacosanoyl coa n c260coa c47h82n7o17p3s => H+ + CoA + Hexacosanoic acid  (cytosol)
   Genes: LOC100753222 or LOC100753824 or Acot7 or Baat or LOC100756541 or Them5 or Them4 or LOC100772859 or LOC100773433 or LOC118238884

293. carnitine O-palmitoyltransferase
   l-carnitine + Lignoceroyl coenzyme A <=> CoA + Tetracosanoyl-carnitine  (cytosol)
   Genes: Cpt1c or Cpt1b or Cpt1a

294. transport into the mitochondria (carnitine)
   Tetracosanoyl-carnitine [cytosol] => Tetracosanoyl-carnitine [mitochondrion]
   Genes: Slc25a20

295. transport into the mitochondria (carnitine)
   CoA + Tetracosanoyl-carnitine => l-carnitine + Lignoceroyl coenzyme A  (mitochondrion)
   Genes: Cpt2

296. RE0579
   h2o + Lignoceroyl coenzyme A <=> CoA + H+ + lignocerate; tetracosanoic acid  (mitochondrion)
   Genes: LOC100772859 or Acot7

297. acyl-CoA thioesterase (C24:0)
   h2o + Lignoceroyl coenzyme A => H+ + CoA + lignoceric acid  (cytosol)
   Genes: Acot7 or Acot11 or Acot13 or LOC100773433 or Acot6

298. fatty-acid--CoA ligase
   atp c10h12n5o13p3 + CoA + lignoceric acid => amp c10h12n5o7p + diphosphate + Lignoceroyl coenzyme A  (cytosol)
   Genes: Acsf3 or Slc27a1 or Acsbg2 or LOC100773414 or Slc27a2 or Slc27a3 or Slc27a4 or Slc27a5 or Slc27a6

299. Very-Long-Chain 3-Oxoacyl Coenzyme A Synthase
   H+ + malonyl coa c24h33n7o19p3s + heptadecanoyl coa => co2 + CoA + 3-oxononadecanoyl coenzyme a  (cytosol)
   Genes: Elovl5 or Elovl1 or Elovl4 or Elovl3 or Elovl7 or LOC100763438 or Elovl2

300. Very-Long-Chain 3-Oxoacyl Coenzyme A Reductase
   H+ + NADPH + 3-oxononadecanoyl coenzyme a => NADP+ + 3-hydroxynonadecanoyl coenzyme a  (cytosol)
   Genes: Hsd17b12

301. Very-Long-Chain (3R)-3-Hydroxyacyl Coenzyme A Dehydratase
   3-hydroxynonadecanoyl coenzyme a => h2o + (2e)-nonadecenoyl coenzyme a  (cytosol)
   Genes: Hacd3 or Higd2a or Hacd1 or Hacd4 or Hacd2

302. Very-Long-Chain Enoyl Coenzyme A Reductase
   H+ + NADPH + (2e)-nonadecenoyl coenzyme a => NADP+ + nonadecanoyl coenzyme a  (cytosol)
   Genes: Tecr or Tecrl

303. Long-Chain-Fatty-Acid Coenzyme A Ligase
   atp c10h12n5o13p3 + CoA + nonadecanoic acid <=> amp c10h12n5o7p + diphosphate + nonadecanoyl coenzyme a  (cytosol)
   Genes: Acsl4 or Acsbg1 or Acsl3 or Acsbg2 or Slc27a2 or Acsl1 or Acsl6 or Acsl5

304. Palmitoyl Coenzyme A Hydrolase
   h2o + nonadecanoyl coenzyme a => H+ + CoA + nonadecanoic acid  (cytosol)
   Genes: LOC100753222 or LOC100753824 or Acot7 or Baat or LOC100756541 or Them5 or Them4 or LOC100772859 or LOC100773433 or LOC118238884

305. Very-Long-Chain 3-Oxoacyl Coenzyme A Synthase
   H+ + malonyl coa c24h33n7o19p3s + nonadecanoyl coenzyme a => co2 + CoA + 3-oxoheneicosanoyl coenzyme a  (cytosol)
   Genes: Elovl5 or Elovl1 or Elovl4 or Elovl3 or Elovl7 or LOC100763438 or Elovl2

306. Very-Long-Chain 3-Oxoacyl Coenzyme A Reductase
   H+ + NADPH + 3-oxoheneicosanoyl coenzyme a => NADP+ + 3-hydroxyheneicosanoyl coenzyme a  (cytosol)
   Genes: Hsd17b12

307. Very-Long-Chain (3R)-3-Hydroxyacyl Coenzyme A Dehydratase
   3-hydroxyheneicosanoyl coenzyme a => h2o + (2e)-heneicosenoyl coenzyme a  (cytosol)
   Genes: Hacd3 or Higd2a or Hacd1 or Hacd4 or Hacd2

308. Very-Long-Chain Enoyl Coenzyme A Reductase
   H+ + NADPH + (2e)-heneicosenoyl coenzyme a => NADP+ + heneicosanoyl coenzyme a  (cytosol)
   Genes: Tecr or Tecrl

309. Long-Chain-Fatty-Acid Coenzyme A Ligase
   atp c10h12n5o13p3 + CoA + heneicosanoic acid <=> amp c10h12n5o7p + diphosphate + heneicosanoyl coenzyme a  (cytosol)
   Genes: Acsl4 or Acsbg1 or Acsl3 or Acsbg2 or Slc27a2 or Acsl1 or Acsl6 or Acsl5

310. Palmitoyl Coenzyme A Hydrolase
   h2o + heneicosanoyl coenzyme a => H+ + CoA + heneicosanoic acid  (cytosol)
   Genes: LOC100753222 or LOC100753824 or Acot7 or Baat or LOC100756541 or Them5 or Them4 or LOC100772859 or LOC100773433 or LOC118238884

311. Carnitine O-Palmitoyltransferase
   CoA + heneicosanoylcarnitine <=> l-carnitine + heneicosanoyl coenzyme a  (cytosol)
   Genes: Cpt1a or Cpt1c or Cpt1b

312. carnitine transferase
   arachidyl coenzyme a + l-carnitine <=> CoA + arachidyl carnitine  (cytosol)
   Genes: Cpt1c or Cpt1b or Cpt1a

313. transport into the mitochondria (carnitine)
   arachidyl carnitine [cytosol] => arachidyl carnitine [mitochondrion]
   Genes: Slc25a20

314. carnitine transferase
   CoA + arachidyl carnitine => l-carnitine + arachidyl coenzyme a  (mitochondrion)
   Genes: Cpt2

315. Beta oxidation of long chain fatty acid
   h2o + CoA + NAD+ + FAD + arachidyl coenzyme a => acetyl-coa + H+ + NADH + FADH2 + stearoyl-coa (n-c18:0coa)  (mitochondrion)
   Genes: Acadm or Acadl or (Acadvl and Hadha and Hadhb and Decr1 and Eci1) or LOC100773350 or Eci2

316. Beta oxidation of long chain fatty acid
   h2o + CoA + NAD+ + FAD + stearoyl-coa (n-c18:0coa) => acetyl-coa + H+ + NADH + FADH2 + palmitoyl-coa (n-c16:0coa)  (mitochondrion)
   Genes: Acadl and (Echs1 or Hadh or Hadha) and (Acaa2 or Hadhb)

317. Fatty Acid Beta Oxidation (C16->C16Oh), Mitochondrial
   h2o + FAD + palmitoyl-coa (n-c16:0coa) => FADH2 + 3-hydroxyhexadecanoylcoa  (mitochondrion)
   Genes: Acadvl and Hadha

318. (S)-3-Hydroxyhexadecanoyl-CoA:NAD+ oxidoreductase Fatty acid elongation in mitochondria / Fatty acid metabolism EC:1.1.1.211 EC:1.1.1.35
   NAD+ + 3-hydroxyhexadecanoylcoa => H+ + NADH + 3-oxohexadecanoyl-coa  (mitochondrion)
   Genes: Hadha or Ehhadh or Hadh

319. myristoyl-CoA:acetylCoA C-myristoyltransferase Fatty acid elongation in mitochondria / Fatty acid metabolism EC:2.3.1.16
   CoA + 3-oxohexadecanoyl-coa => acetyl-coa + tetradecanoyl-coa (n-c14:0coa)  (mitochondrion)
   Genes: Hadhb or Scp2

320. acyl-CoA dehydrogenase (n-C16:0)
   FAD + palmitoyl-coa (n-c16:0coa) => FADH2 + trans-hexadec-2-enoyl-coa  (mitochondrion)
   Genes: Acadm or Acadl or Acadvl or Acad9

321. 3-hydroxyacyl-CoA dehydratase (n-C16:0)
   h2o + trans-hexadec-2-enoyl-coa <=> (s)-3-hydroxyhexadecanoyl-coa  (mitochondrion)
   Genes: Hadha

322. 3-hydroxyacyl-CoA dehydrogenase (n-C16:0)
   NAD+ + (s)-3-hydroxyhexadecanoyl-coa => H+ + NADH + 3-oxohexadecanoyl-coa  (mitochondrion)
   Genes: Hsd17b10 or Hadha or Hadh

323. Beta Oxidation Fatty Acid
   4 h2o + 4 CoA + 4 NAD+ + 3 FAD + trans-hexadec-2-enoyl-coa => 4 acetyl-coa + 4 H+ + 4 NADH + 3 FADH2 + octanoyl-coa (n-c8:0coa)  (mitochondrion)
   Genes: Acadm or Acads

324. Trans-Hexadec-2-Enoyl Coenzyme A Reductase
   NADP+ + palmitoyl-coa (n-c16:0coa) <=> H+ + NADPH + trans-hexadec-2-enoyl-coa  (mitochondrion)
   Genes: Pecr or Mecr

325. Palmitoyl Coenzyme A:Oxygen 2-Oxidoreductase
   FAD + palmitoyl-coa (n-c16:0coa) => FADH2 + trans-hexadec-2-enoyl-coa  (mitochondrion)
   Genes: Acadvl or Acadl or Acadm

326. Fatty Acid Beta Oxidation (C18->C18Oh), Mitochondrial
   h2o + FAD + stearoyl-coa (n-c18:0coa) => FADH2 + 3-hydroxyoctadecanoyl-coa(4-)  (mitochondrion)
   Genes: (Acadl or Acadvl) and Hadha

327. 3-hydroxyacyl-CoA dehydratase (n-C18:0)
   h2o + trans-octadec-2-enoyl-coa <=> 3-hydroxyoctadecanoyl-coa(4-)  (mitochondrion)
   Genes: Hadha

328. 3-hydroxyacyl-CoA dehydrogenase (n-C18:0)
   NAD+ + 3-hydroxyoctadecanoyl-coa(4-) => H+ + NADH + 3-oxooctadecanoyl-coa(4-)  (mitochondrion)
   Genes: Hadha or Hadh

329. acetyl-CoA C-acyltransferase (n-C18:0)
   CoA + 3-oxooctadecanoyl-coa(4-) => acetyl-coa + palmitoyl-coa (n-c16:0coa)  (mitochondrion)
   Genes: Acaa2 or Hadhb

330. Transport of (S)-3-Hydroxyoctadecanoyl Coenzyme A from Mitochondria into the Cytosol
   3-hydroxyoctadecanoyl-coa(4-) [mitochondrion] <=> 3-hydroxyoctadecanoyl-coa(4-) [cytosol]
   Genes: Dbi

331. Very-Long-Chain (3R)-3-Hydroxyacyl Coenzyme A Dehydratase
   3-hydroxyoctadecanoyl-coa(4-) => h2o + trans-octadec-2-enoyl-coa  (cytosol)
   Genes: Hacd3 or Higd2a or Hacd1 or Hacd4 or Hacd2

332. acyl-CoA thioesterase (C18:12)
   h2o + trans-octadec-2-enoyl-coa => H+ + CoA + elaidic acid  (cytosol)
   Genes: Acot7 or Acot11 or Acot13 or Acot12 or Them4

333. fatty-acid--CoA ligase
   atp c10h12n5o13p3 + CoA + elaidic acid => amp c10h12n5o7p + diphosphate + trans-octadec-2-enoyl-coa  (cytosol)
   Genes: Acsl1 or Acsl3 or Acsbg1 or Acsl4 or Acsl6 or LOC100772169 or Acsbg2 or Acsl5 or LOC100773414 or Slc27a3

334. carnitine O-palmitoyltransferase
   l-carnitine + trans-octadec-2-enoyl-coa <=> CoA + elaidic carnitine  (cytosol)
   Genes: Cpt1c or Cpt1b or Cpt1a

335. transport into the mitochondria (carnitine)
   elaidic carnitine [cytosol] => elaidic carnitine [mitochondrion]
   Genes: Slc25a20

336. Carnitine O-Palmitoyltransferase
   l-carnitine + 9e-octadecenoic acid <=> CoA + elaidic carnitine  (cytosol)
   Genes: Cpt1a or Cpt1c or Cpt1b

337. Long-Chain-Fatty-Acid Coenzyme A Ligase
   atp c10h12n5o13p3 + CoA + elaidic acid <=> amp c10h12n5o7p + diphosphate + 9e-octadecenoic acid  (cytosol)
   Genes: Acsl4 or Acsbg1 or Acsl3 or Acsbg2 or Slc27a2 or Acsl1 or Acsl6 or Acsl5

338. Palmitoyl Coenzyme A Hydrolase
   h2o + 9e-octadecenoic acid => H+ + CoA + elaidic acid  (cytosol)
   Genes: LOC100753222 or LOC100753824 or Acot7 or Baat or LOC100756541 or Them5 or Them4 or LOC100772859 or LOC100773433 or LOC118238884

339. acyl-CoA dehydrogenase (n-C18:0)
   FAD + stearoyl-coa (n-c18:0coa) => FADH2 + trans-octadec-2-enoyl-coa  (mitochondrion)
   Genes: Acadm or Acadl or Acadvl or Acad9

340. Beta oxidation fatty acid
   h2o + CoA + NAD+ + FAD + trans-octadec-2-enoyl-coa => acetyl-coa + H+ + NADH + FADH2 + 7e-hexadecenoyl coenzyme a  (mitochondrion)
   Genes: (Acadl or Acadvl) and Hadha and Hadhb

341. Beta oxidation fatty acid
   h2o + CoA + NAD+ + FAD + 7e-hexadecenoyl coenzyme a => acetyl-coa + H+ + NADH + FADH2 + (5E)-tetradecenoyl-CoA  (mitochondrion)
   Genes: (Acadvl or Acadl) and Hadha and Hadhb

342. Beta oxidation fatty acid
   h2o + CoA + NAD+ + FAD + (5E)-tetradecenoyl-CoA => acetyl-coa + H+ + NADH + FADH2 + (3e)c12:1 fatty acyl-coa, derived from c18:1  (mitochondrion)
   Genes: Acadl and Hadha and Hadhb

343. Beta oxidation fatty acid
   h2o + CoA + NAD+ + (3e)c12:1 fatty acyl-coa, derived from c18:1 => acetyl-coa + H+ + NADH + decanoyl-coa (n-c10:0coa)  (mitochondrion)
   Genes: (Eci1 or LOC100773350 or Eci2) and Hadha and Hadhb

344. mitochondrial acyl-CoA thioesterase (C18:0), EC 3.1.2.2
   h2o + stearoyl-coa (n-c18:0coa) => CoA + H+ + octadecanoate (n-c18:0)  (mitochondrion)
   Genes: Acot7 or Acot12 or Acot9 or Acot13

345. acyl-CoA dehydrogenase (n-C20:0)
   FAD + arachidyl coenzyme a => FADH2 + trans-2-icosenoyl-CoA(4-)  (mitochondrion)
   Genes: Acadm or Acadl or Acadvl or Acad9

346. 3-hydroxyacyl-CoA dehydratase (n-C20:0)
   h2o + trans-2-icosenoyl-CoA(4-) <=> 3-hydroxyeicosanoyl-coa (4-)  (mitochondrion)
   Genes: Hadha

347. 3-hydroxyacyl-CoA dehydrogenase (n-C20:0)
   NAD+ + 3-hydroxyeicosanoyl-coa (4-) => H+ + NADH + 3-oxoicosanoyl-coa(4-)  (mitochondrion)
   Genes: Hadha or Hadh

348. acetyl-CoA C-acyltransferase (n-C20:0)
   CoA + 3-oxoicosanoyl-coa(4-) => acetyl-coa + stearoyl-coa (n-c18:0coa)  (mitochondrion)
   Genes: Acaa2 or Hadhb

349. RE0577
   h2o + arachidyl coenzyme a <=> CoA + H+ + arachidate  (mitochondrion)
   Genes: LOC100772859 or Acot7

350. Production of Dodecanoylcarnitine
   l-carnitine + dodecanoyl-coa (n-c12:0coa) <=> CoA + Lauroylcarnitine  (cytosol)
   Genes: Cpt1a or Cpt1b or Cpt1c

351. Carnitine O-Palmitoyltransferase
   CoA + Lauroylcarnitine <=> l-carnitine + dodecanoyl-coa (n-c12:0coa)  (cytosol)
   Genes: Cpt1a or Cpt1c or Cpt1b

352. production of Palmitoylcarnitine, EC 2.3.1.21
   l-carnitine + palmitoyl-coa (n-c16:0coa) <=> CoA + L-Palmitoylcarnitine  (cytosol)
   Genes: Cpt1c or Cpt1b or Cpt1a

353. C160 transport into the mitochondria
   L-Palmitoylcarnitine [cytosol] => L-Palmitoylcarnitine [mitochondrion]
   Genes: Slc25a20

354. Palmitoyl-CoA:L-carnitine O-palmitoyltransferase Fatty acid metabolism EC:2.3.1.21
   l-carnitine + hexadec-2-enoyl-CoA <=> CoA + Hexadecenoyl carnitine  (cytosol)
   Genes: Cpt1c or Cpt1b or Cpt1a

355. C161 transport into the mitochondria
   Hexadecenoyl carnitine [cytosol] => Hexadecenoyl carnitine [mitochondrion]
   Genes: Slc25a20

356. transport of Hexadecenoyl-CoA into mitochondrial matrix
   CoA + Hexadecenoyl carnitine => l-carnitine + hexadec-2-enoyl-CoA  (mitochondrion)
   Genes: Cpt2

357. acyl-CoA dehydrogenase (n-9,C16:1)
   FAD + hexadec-2-enoyl-CoA <=> FADH2 + trans,cis-hexadeca-2,9-dienoyl coenzyme a  (mitochondrion)
   Genes: Acadm or Acadl or Acadvl or Acad9

358. 3-hydroxyacyl-CoA dehydratase (n-9,C16:1)
   h2o + trans,cis-hexadeca-2,9-dienoyl coenzyme a <=> (S)-3-hydroxy-(9Z)-hexadecenoyl-CoA  (mitochondrion)
   Genes: Echs1 or Hadha or Ehhadh

359. 3-hydroxyacyl-CoA dehydrogenase (n-9,C16:1)
   NAD+ + (S)-3-hydroxy-(9Z)-hexadecenoyl-CoA <=> H+ + NADH + 3-ketopalmitoleoyl-CoA  (mitochondrion)
   Genes: Hadha or Ehhadh or Hadh or Hsd17b10 or Hadhb

360. mitochondrial acyl-CoA thioesterase (C16:1)
   h2o + hexadec-2-enoyl-CoA => CoA + H+ + hexadecenoate (n-c16:1)  (mitochondrion)
   Genes: Acot7 or Acot9 or Acot13 or Them4 or Them5 or Acot11

361. Long-Chain-Fatty-Acid- Coenzyme A Ligase
   CoA + atp c10h12n5o13p3 + hexadecenoate (n-c16:1) => amp c10h12n5o7p + diphosphate + hexadec-2-enoyl-CoA  (mitochondrion)
   Genes: Acsl3

362. Beta oxidation fatty acid
   h2o + CoA + NAD+ + hexadec-2-enoyl-CoA => acetyl-coa + H+ + NADH + tetradecanoyl-coa (n-c14:0coa)  (mitochondrion)
   Genes: Hadha and Hadhb

363. carnitine O-palmitoyltransferase
   l-carnitine + trans-hexadec-2-enoyl-coa <=> CoA + trans-hexadec-2-enoyl carnitine  (cytosol)
   Genes: Cpt1c or Cpt1b or Cpt1a

364. C161 transport into the mitochondria
   trans-hexadec-2-enoyl carnitine [cytosol] => trans-hexadec-2-enoyl carnitine [mitochondrion]
   Genes: Slc25a20

365. C161 transport into the mitochondria
   CoA + trans-hexadec-2-enoyl carnitine => l-carnitine + trans-hexadec-2-enoyl-coa  (mitochondrion)
   Genes: Cpt2

366. Carnitine O-Palmitoyltransferase
   l-carnitine + 7z-hexadecenoyl coenzyme a <=> CoA + trans-hexadec-2-enoyl carnitine  (cytosol)
   Genes: Cpt1a or Cpt1c or Cpt1b

367. production of stearoylcarnitine
   l-carnitine + stearoyl-coa (n-c18:0coa) <=> CoA + stearoylcarnitine  (cytosol)
   Genes: Cpt1c or Cpt1b or Cpt1a

368. C180 transport into the mitochondria
   stearoylcarnitine [cytosol] => stearoylcarnitine [mitochondrion]
   Genes: Slc25a20

369. carnitine O-stearoyl transferase
   CoA + stearoylcarnitine => l-carnitine + stearoyl-coa (n-c18:0coa)  (mitochondrion)
   Genes: Cpt2

370. transport of Octadecenoyl-CoA into mitochondrial matrix
   l-carnitine + octadecenoyl-coa (n-c18:1coa) <=> CoA + octadecenoyl carnitine  (cytosol)
   Genes: Cpt1c or Cpt1b or Cpt1a

371. C181 transport into the mitochondria
   octadecenoyl carnitine [cytosol] => octadecenoyl carnitine [mitochondrion]
   Genes: Slc25a20

372. Carnitine O-Palmitoyltransferase
   l-carnitine + 13z-octadecenoyl coenzyme a <=> CoA + octadecenoyl carnitine  (cytosol)
   Genes: Cpt1a or Cpt1c or Cpt1b

373. carnitine C20:4 transferase
   c20:4-coa + l-carnitine <=> CoA + c20:4 carnitine  (cytosol)
   Genes: Cpt1c or Cpt1b or Cpt1a

374. arachidonic acid transport into the mitochondria
   c20:4 carnitine [cytosol] => c20:4 carnitine [mitochondrion]
   Genes: Slc25a20

375. arachidonic acid transport into the mitochondria
   CoA + c20:4 carnitine => c20:4-coa + l-carnitine  (mitochondrion)
   Genes: Cpt2

376. acyl-CoA dehydrogenase (n-6,C20:4)
   FAD + c20:4-coa => FADH2 + 2-trans-cis,cis,cis,cis-4,8,11,14-eicosapentaenoyl-coa  (mitochondrion)
   Genes: Acadvl

377. 3-hydroxyacyl-CoA dehydratase (n-6,C20:4)
   h2o + 2-trans-cis,cis,cis,cis-4,8,11,14-eicosapentaenoyl-coa <=> (S)-3-hyroxy-(5Z,8Z,11Z,14Z)-eicosatetraenoyl-CoA  (mitochondrion)
   Genes: Hadha

378. 3-hydroxyacyl-CoA dehydrogenase (n-6,C20:4)
   NAD+ + (S)-3-hyroxy-(5Z,8Z,11Z,14Z)-eicosatetraenoyl-CoA => H+ + NADH + 3-oxo-(5Z,8Z,11Z,14Z)-eicosatetraenoyl-CoA  (mitochondrion)
   Genes: Hadha

379. acetyl-CoA C-acyltransferase (n-6,C20:4)
   CoA + 3-oxo-(5Z,8Z,11Z,14Z)-eicosatetraenoyl-CoA => acetyl-coa + (3Z,6Z,9Z,12Z)-octadecatetraenoyl-CoA  (mitochondrion)
   Genes: Acaa2 or Hadhb

380. Dodecenoyl-CoA isomerase (n-3,C18:4)
   (2Z,6Z,9Z,12Z)-octadecatetraenoyl-CoA <=> (3Z,6Z,9Z,12Z)-octadecatetraenoyl-CoA  (mitochondrion)
   Genes: Eci2 or Eci1

381. Beta oxidation of long chain fatty acid
   h2o + CoA + NAD+ + (3Z,6Z,9Z,12Z)-octadecatetraenoyl-CoA => acetyl-coa + H+ + NADH + 4z,7z,10z-hexadecatrienoyl coenzyme a  (mitochondrion)
   Genes: (Acadl or Acadvl) and Hadha and Hadhb

382. Beta Oxidation of Long Chain Fatty Acid
   9 h2o + 9 CoA + 9 NAD+ + 5 FAD + c20:4-coa => 10 acetyl-coa + 9 H+ + 9 NADH + 5 FADH2  (mitochondrion)
   Genes: Acads or Acads or Acadm or Acadm

383. Beta oxidation of long chain fatty acid
   h2o + CoA + NAD+ + FAD + c20:4-coa => acetyl-coa + H+ + NADH + FADH2 + (3Z,6Z,9Z,12Z)-octadecatetraenoyl-CoA  (mitochondrion)
   Genes: (Acadvl or Acadl) and Hadha and Hadhb

384. Acyl Coenzyme A Oxidase
   o2 + c20:4-coa => hydrogen peroxide + 2-trans-cis,cis,cis,cis-4,8,11,14-eicosapentaenoyl coenzyme a  (mitochondrion)
   Genes: Acox1

385. 2, 4-Dienoyl Coenzyme A Reductase (NADPH)
   H+ + NADPH + 2-trans-cis,cis,cis,cis-4,8,11,14-eicosapentaenoyl coenzyme a => NADP+ + trans-3-cis-8,11,14-eicosatetraenoyl coenzyme a  (mitochondrion)
   Genes: Decr1 or Decr2

386. Dodecenoyl Coenzyme A Isomerase
   trans-3-cis-8,11,14-eicosatetraenoyl coenzyme a => (2E,8Z,11Z,14Z)-icosatetraenoyl-CoA(4-)  (mitochondrion)
   Genes: Ech1 or Eci1 or Eci2

387. 3-hydroxyacyl-CoA dehydratase (n-6,C20:3)
   h2o + (2E,8Z,11Z,14Z)-icosatetraenoyl-CoA(4-) <=> 3(s)-hydroxy-dihomo-gama-linolenoyl coenzyme a  (mitochondrion)
   Genes: Hadha

388. 3-hydroxyacyl-CoA dehydrogenase (n-6,C20:3)
   NAD+ + 3(s)-hydroxy-dihomo-gama-linolenoyl coenzyme a => H+ + NADH + 3-oxo-dihomo-gama-linolenoyl-coa  (mitochondrion)
   Genes: Hadha

Subsystem: FATTY ACID METABOLISM